# Metabolic pathways - Botrytis cinerea (gray mold) (part 7 of 10)
KEGG pathway bfu01100
Organism: Botrytis cinerea (gray mold) (Eukaryotes > Fungi > Ascomycetes > Leotiomycetes)
Projected from a reference pathway through KEGG orthologs, so not all of it need apply to this organism.

[Further reactions]
Acetate <=> Acetyl adenylate. ATP + Acetate <=> Diphosphate + Acetyl adenylate (R00316, EC 6.2.1.1). Catalysed by acetyl-CoA synthetase: BCIN_09g02790.
Acetyl adenylate <=> Acetyl-CoA. Acetyl adenylate + CoA <=> AMP + Acetyl-CoA (R00236, EC 6.2.1.1). Catalysed by acetyl-CoA synthetase: BCIN_09g02790.
Acetaldehyde <=> Acetate. Acetaldehyde + NAD+ + H2O <=> Acetate + NADH + H+ (R00710, EC 1.2.1.3). Catalysed by aldehyde dehydrogenase (NAD+): BCIN_03g01130, BCIN_13g05810.
Pyruvate <=> (R)-Lactate. (R)-Lactate + 2 Ferricytochrome c <=> Pyruvate + 2 Ferrocytochrome c + 2 H+ (R00197, EC 1.1.2.4). Catalysed by D-lactate dehydrogenase (cytochrome): BCIN_01g01790, Bcdld1 (BCIN_05g07060), BCIN_10g00890.
Acetyl phosphate <=> Acetate. Acetyl phosphate + H2O <=> Acetate + Orthophosphate (R00317, EC 3.6.1.7). Catalysed by acylphosphatase: BCIN_12g02840.
Pyruvate <=> Acetyl-CoA. Pyruvate + CoA + NAD+ <=> Acetyl-CoA + CO2 + NADH + H+ (R00209, EC 1.2.1.104). Catalysed by pyruvate dehydrogenase E1 component subunit alpha: BCIN_07g01890; pyruvate dehydrogenase E1 component subunit beta: Bcpdb1 (BCIN_08g04540); dihydrolipoyl dehydrogenase: BCIN_02g06400; pyruvate dehydrogenase E2 component (dihydrolipoyllysine-residue acetyltransferase): Bclat1 (BCIN_12g05730).
Pyruvate <=> L-Cysteine. L-Cysteine + H2O <=> Hydrogen sulfide + Pyruvate + Ammonia (R00782, EC 4.4.1.1, 4.4.1.13). Catalysed by cystathionine gamma-lyase: Bccys3; cysteine-S-conjugate beta-lyase: BcmetC.
L-Cystine <=> Thiocysteine. L-Cystine + H2O <=> Pyruvate + Ammonia + Thiocysteine (R02408, EC 4.4.1.1, 4.4.1.13). Catalysed by cystathionine gamma-lyase: Bccys3; cysteine-S-conjugate beta-lyase: BcmetC.
L-Cysteate <=> 3-Sulfopyruvate. L-Cysteate + 2-Oxoglutarate <=> 3-Sulfopyruvate + L-Glutamate (R02433, EC 2.6.1.1). Catalysed by aspartate aminotransferase, cytoplasmic: Bcaat2, BCIN_12g05550; aspartate aminotransferase, mitochondrial: BCIN_04g03330.
Pyruvate <=> Mercaptopyruvate. Mercaptopyruvate + Thioredoxin <=> Hydrogen sulfide + Pyruvate + Thioredoxin disulfide (R03105, EC 2.8.1.2). Catalysed by thiosulfate/3-mercaptopyruvate sulfurtransferase: Bctum1 (BCIN_01g00880).
3-Sulfinylpyruvate <=> 3-Sulfino-L-alanine. 3-Sulfino-L-alanine + 2-Oxoglutarate <=> 3-Sulfinylpyruvate + L-Glutamate (R02619, EC 2.6.1.1). Catalysed by aspartate aminotransferase, cytoplasmic: Bcaat2, BCIN_12g05550; aspartate aminotransferase, mitochondrial: BCIN_04g03330.
3-Sulfino-L-alanine <=> L-Cysteine. L-Cysteine + Oxygen <=> 3-Sulfino-L-alanine (R00893, EC 1.13.11.20). Catalysed by cysteine dioxygenase: BCIN_03g07140, BCIN_07g00260.
L-Cysteine + [Enzyme]-cysteine <=> [Enzyme]-S-sulfanylcysteine. [Enzyme]-cysteine + L-Cysteine <=> [Enzyme]-S-sulfanylcysteine + L-Alanine (R07460, EC 2.8.1.7). Catalysed by cysteine desulfurase: Bcnfs1 (BCIN_14g02720).
3-Sulfino-L-alanine <=> Hypotaurine. 3-Sulfino-L-alanine <=> Hypotaurine + CO2 (R02466, EC 4.1.1.15). Catalysed by glutamate decarboxylase: BCIN_02g09190, BCIN_03g01040, Bcgad1.
Taurine <=> L-Cysteate. L-Cysteate <=> Taurine + CO2 (R01682, EC 4.1.1.15). Catalysed by glutamate decarboxylase: BCIN_02g09190, BCIN_03g01040, Bcgad1.
Hypotaurine <=> Taurine. Hypotaurine + NADPH + H+ + Oxygen <=> Taurine + NADP+ + H2O (R12959, EC 1.8.1.-). Catalysed by dimethylaniline monooxygenase (N-oxide forming) / hypotaurine monooxygenase: BCIN_03g02080.
Pyruvate <=> (R)-Lactate. Pyruvate + (R)-2-Hydroxyglutarate <=> (R)-Lactate + 2-Oxoglutarate (R11593, EC 1.1.99.40). Catalysed by (R)-2-hydroxyglutarate---pyruvate transhydrogenase: BCIN_15g02730.
Mercaptopyruvate <=> L-Cysteine. L-Cysteine + 2-Oxoglutarate <=> Mercaptopyruvate + Glutamate (R00896, EC 2.6.1.1). Catalysed by aspartate aminotransferase, cytoplasmic: Bcaat2, BCIN_12g05550; aspartate aminotransferase, mitochondrial: BCIN_04g03330.
Phosphoenolpyruvate <=> Pyruvate. Nucleoside triphosphate + Pyruvate <=> NDP + Phosphoenolpyruvate (R02320, EC 2.7.1.40). Catalysed by pyruvate kinase: Bcpic7.
Glyoxylate <=> Glycolate. Glycolate + NAD+ <=> Glyoxylate + NADH + H+ (R00717, EC 1.1.1.26). Catalysed by glyoxylate reductase: BCIN_03g01260, BCIN_11g04630.
2-Oxoglutarate <=> Succinyl-CoA. 2-Oxoglutarate + CoA + NAD+ <=> Succinyl-CoA + CO2 + NADH + H+ (R08549, EC 1.2.1.105). Catalysed by 2-oxoglutarate dehydrogenase E1 component: Bckgd1; dihydrolipoyl dehydrogenase: BCIN_02g06400; 2-oxoglutarate dehydrogenase E2 component (dihydrolipoamide succinyltransferase): Bckgd2.
trans,trans-Farnesyl diphosphate <=> Squalene. 2 trans,trans-Farnesyl diphosphate + NADPH + H+ <=> Squalene + 2 Diphosphate + NADP+ (R06223, EC 2.5.1.21). Catalysed by farnesyl-diphosphate farnesyltransferase: Bcerg9.
Lanosterol <=> 4,4-Dimethyl-5alpha-cholesta-8,14,24-trien-3beta-ol. Lanosterol + 6 Reduced ferredoxin + 6 H+ + 3 Oxygen <=> 4,4-Dimethyl-5alpha-cholesta-8,14,24-trien-3beta-ol + Formate + 6 Oxidized ferredoxin + 4 H2O (R12323, EC 1.14.15.36). Catalysed by sterol 14alpha-demethylase: BCIN_01g02780.
Zymosterol <=> 5alpha-Cholesta-7,24-dien-3beta-ol (R04804, EC 5.3.3.5). Catalysed by cholestenol Delta-isomerase: Bcebp4, Bcebp2, BCIN_15g01490.
Desmosterol <=> Cholesterol. Cholesterol + NADP+ <=> Desmosterol + H+ + NADPH (R01457, EC 1.3.1.72). Catalysed by Delta24-sterol reductase: BCIN_02g09030, BCIN_03g08970, BCIN_06g03380.
7-Dehydrodesmosterol <=> 7-Dehydrocholesterol. 7-Dehydrodesmosterol + NADPH + H+ <=> 7-Dehydrocholesterol + NADP+ (R07507, EC 1.3.1.72). Catalysed by Delta24-sterol reductase: BCIN_02g09030, BCIN_03g08970, BCIN_06g03380.
Succinate semialdehyde <=> 2,4-Dihydroxyhept-2-enedioate. Succinate semialdehyde + Pyruvate <=> 2,4-Dihydroxyhept-2-enedioate (R01647, EC 4.1.2.52). Catalysed by 4-hydroxy-2-oxoheptanedioate aldolase: BCIN_01g01380, BCIN_11g04230.
Lathosterol <=> 5alpha-Cholesta-7,24-dien-3beta-ol. Lathosterol + NADP+ <=> 5alpha-Cholesta-7,24-dien-3beta-ol + NADPH + H+ (R05703, EC 1.3.1.72). Catalysed by Delta24-sterol reductase: BCIN_02g09030, BCIN_03g08970, BCIN_06g03380.
2-Methylpropanoyl-CoA <=> 2-Methylprop-2-enoyl-CoA. 2-Methylpropanoyl-CoA + Acceptor <=> 2-Methylprop-2-enoyl-CoA + Reduced acceptor (R02661, EC 1.3.8.5, 1.3.8.7). Catalysed by acyl-CoA dehydrogenase: BCIN_07g03290, BCIN_16g03180; short-chain 2-methylacyl-CoA dehydrogenase: BCIN_12g04690.
2-Methylprop-2-enoyl-CoA <=> (S)-3-Hydroxyisobutyryl-CoA. 2-Methylprop-2-enoyl-CoA + H2O <=> (S)-3-Hydroxyisobutyryl-CoA (R04224, EC 4.2.1.17). Catalysed by enoyl-CoA hydratase: BCIN_03g05840.
(S)-3-Hydroxyisobutyryl-CoA <=> (S)-3-Hydroxyisobutyrate. (S)-3-Hydroxyisobutyryl-CoA + H2O <=> CoA + (S)-3-Hydroxyisobutyrate (R05064, EC 3.1.2.4). Catalysed by 3-hydroxyisobutyryl-CoA hydrolase: Bcehd3.
(S)-3-Hydroxyisobutyrate <=> (S)-Methylmalonate semialdehyde. (S)-3-Hydroxyisobutyrate + NAD+ <=> (S)-Methylmalonate semialdehyde + NADH + H+ (R05066, EC 1.1.1.31). Catalysed by 3-hydroxyisobutyrate dehydrogenase: BCIN_05g05940; 3-hydroxyisobutyrate/3-hydroxypropionate dehydrogenase: BCIN_12g03570.
(S)-Methylmalonate semialdehyde <=> Propanoyl-CoA. (S)-Methylmalonate semialdehyde + CoA + NAD+ <=> Propanoyl-CoA + CO2 + NADH + H+ (R00935, EC 1.2.1.27). Catalysed by malonate-semialdehyde dehydrogenase (acetylating) / methylmalonate-semialdehyde dehydrogenase: BCIN_01g03020.
(S)-Methylmalonate semialdehyde <=> Methylmalonate. (S)-Methylmalonate semialdehyde + NAD+ + H2O <=> Methylmalonate + NADH + H+ (R03869, EC 1.2.1.3). Catalysed by aldehyde dehydrogenase (NAD+): BCIN_03g01130, BCIN_13g05810.
(S)-Methylmalonate semialdehyde <=> L-3-Aminoisobutanoate. L-3-Aminoisobutanoate + 2-Oxoglutarate <=> (S)-Methylmalonate semialdehyde + L-Glutamate (R04188, EC 2.6.1.22). Catalysed by 4-aminobutyrate aminotransferase / (S)-3-amino-2-methylpropionate transaminase: Bcuga1.
2-Methylpropanoyl-CoA <=> [Dihydrolipoyllysine-residue (2-methylpropanoyl)transferase] S-(2-methylpropanoyl)dihydrolipoyllysine. 2-Methylpropanoyl-CoA + Enzyme N6-(dihydrolipoyl)lysine <=> CoA + [Dihydrolipoyllysine-residue (2-methylpropanoyl)transferase] S-(2-methylpropanoyl)dihydrolipoyllysine (R02662, EC 2.3.1.168). Catalysed by 2-oxoisovalerate dehydrogenase E2 component (dihydrolipoyl transacylase): BCIN_11g04250.
(9Z,12Z,15Z)-Octadecatrienoic acid <=> Phosphatidylcholine. Phosphatidylcholine + H2O <=> 1-Acyl-sn-glycero-3-phosphocholine + (9Z,12Z,15Z)-Octadecatrienoic acid (R07859, EC 3.1.1.4). Catalysed by TAG lipase / steryl ester hydrolase / phospholipase A2 / LPA acyltransferase: BCIN_01g08360; cytosolic phospholipase A2: BCIN_03g07890.
Phosphatidylcholine <=> Phosphatidate. Phosphatidylcholine + H2O <=> Phosphatidate + Choline (R01310, EC 3.1.4.4). Catalysed by phospholipase D1/2: BCIN_02g01720, BCIN_09g01240, BCIN_12g00770.
Phenylpyruvate <=> 2-Hydroxyphenylacetate. Phenylpyruvate + Oxygen <=> 2-Hydroxyphenylacetate + CO2 (R01372, EC 1.13.11.27). Catalysed by 4-hydroxyphenylpyruvate dioxygenase: BCIN_15g03370.
2-Phenylacetamide <=> Phenylacetic acid. 2-Phenylacetamide + H2O <=> Phenylacetic acid + Ammonia (R02540, EC 3.5.1.4). Catalysed by amidase: BCIN_02g05730, BCIN_03g00820, BCIN_03g08640, BCIN_06g01420, BCIN_06g05170, BCIN_09g03430, BCIN_12g00040, BCIN_12g04750, BCIN_13g00590, BCIN_13g02550, BCIN_16g00300, BCIN_16g00470.
3-Fumarylpyruvate <=> Fumarate + Pyruvate. 3-Fumarylpyruvate + H2O <=> Fumarate + Pyruvate (R01085, EC 3.7.1.5). Catalysed by acylpyruvate hydrolase: BCIN_01g05530.
Phenylacetic acid <=> 2-Hydroxyphenylacetate. Phenylacetic acid + [Reduced NADPH---hemoprotein reductase] + Oxygen <=> 2-Hydroxyphenylacetate + [Oxidized NADPH---hemoprotein reductase] + H2O (R05487, EC 1.14.14.54). Catalysed by phenylacetate 2-hydroxylase: BCIN_11g01060.
L-Phenylalanine <=> Phenethylamine. L-Phenylalanine <=> Phenethylamine + CO2 (R00699, EC 4.1.1.28). Catalysed by aromatic-L-amino-acid/L-tryptophan decarboxylase: BCIN_06g01710.
L-Tyrosine + 3,4-Dihydroxy-L-phenylalanine <=> Dopaquinone. 3,4-Dihydroxy-L-phenylalanine + L-Tyrosine + Oxygen <=> Dopaquinone + 3,4-Dihydroxy-L-phenylalanine + H2O (R02078, EC 1.14.18.1). Catalysed by tyrosinase: BCIN_01g08630, BCIN_02g02120, BCIN_03g00690, BCIN_03g07730, BCIN_06g00420, BCIN_11g02170, BCIN_13g02250, BCIN_14g05570, BCIN_15g03960, BCIN_15g05090, BCIN_16g01460.
Mandelonitrile <=> Prunasin. Prunasin + H2O <=> Mandelonitrile + D-Glucose (R02558, EC 3.2.1.21). Catalysed by beta-glucosidase: BCIN_07g06700, BCIN_10g02650; beta-glucosidase: BCIN_03g08710, BCIN_05g07270, BCIN_06g04840, BCIN_08g06830, BCIN_09g02640, BCIN_09g04850, Bcsap1 (BCIN_09g05460), BCIN_09g06990, BCIN_10g05590, BCIN_10g05630, BCIN_12g02830, BCIN_14g00480, BCIN_15g02440.
Prunasin <=> Amygdalin. Prunasin + D-Glucose <=> Amygdalin + H2O (R02985, EC 3.2.1.21). Catalysed by beta-glucosidase: BCIN_07g06700, BCIN_10g02650; beta-glucosidase: BCIN_03g08710, BCIN_05g07270, BCIN_06g04840, BCIN_08g06830, BCIN_09g02640, BCIN_09g04850, Bcsap1, BCIN_09g06990, BCIN_10g05590, BCIN_10g05630, BCIN_12g02830, BCIN_14g00480, BCIN_15g02440.
Caffeate <=> Caffeoyl-CoA. ATP + Caffeate + CoA <=> AMP + Diphosphate + Caffeoyl-CoA (R01943, EC 6.2.1.12). Catalysed by 4-coumarate--CoA ligase: BCIN_01g10250, BCIN_06g00140, BCIN_06g04960, BCIN_14g03680.
Quercetin <=> Isoquercitrin. Isoquercitrin + H2O <=> Quercetin + beta-D-Glucose (R13065, EC 3.2.1.21). Catalysed by beta-glucosidase: BCIN_03g08710, BCIN_05g07270, BCIN_06g04840, BCIN_08g06830, BCIN_09g02640, BCIN_09g04850, Bcsap1, BCIN_09g06990, BCIN_10g05590, BCIN_10g05630, BCIN_12g02830, BCIN_14g00480, BCIN_15g02440.
Ferulate <=> Feruloyl-CoA. ATP + Ferulate + CoA <=> AMP + Diphosphate + Feruloyl-CoA (R02194, EC 6.2.1.12). Catalysed by 4-coumarate--CoA ligase: BCIN_01g10250, BCIN_06g00140, BCIN_06g04960, BCIN_14g03680.
Sinapate <=> Sinapoyl-CoA. ATP + Sinapate + CoA <=> AMP + Diphosphate + Sinapoyl-CoA (R02221, EC 6.2.1.12). Catalysed by 4-coumarate--CoA ligase: BCIN_01g10250, BCIN_06g00140, BCIN_06g04960, BCIN_14g03680.
5-Hydroxyferulic acid <=> 5-Hydroxyferuloyl-CoA. 5-Hydroxyferulic acid + CoA + ATP <=> 5-Hydroxyferuloyl-CoA + AMP + Diphosphate (R06583, EC 6.2.1.12). Catalysed by 4-coumarate--CoA ligase: BCIN_01g10250, BCIN_06g00140, BCIN_06g04960, BCIN_14g03680.
D-Ribulose 5-phosphate <=> D-Ribulose. ATP + D-Ribulose <=> ADP + D-Ribulose 5-phosphate (R01526, EC 2.7.1.47). Catalysed by D-ribulokinase: BCIN_02g02910.
GMP <=> GDP. GDP + H2O <=> GMP + Orthophosphate (R00328, EC 3.6.1.5). Catalysed by Golgi apyrase: BCIN_12g02700.
GDP <=> GTP. GTP + H2O <=> GDP + Orthophosphate (R00335, EC 3.6.1.5). Catalysed by Golgi apyrase: BCIN_12g02700.
Guanosine 3'-diphosphate 5'-triphosphate <=> Guanosine 3',5'-bis(diphosphate). Guanosine 3'-diphosphate 5'-triphosphate + H2O <=> Guanosine 3',5'-bis(diphosphate) + Orthophosphate (R03409, EC 3.6.1.11). Catalysed by exopolyphosphatase: Bcppx1 (BCIN_12g05150).
GDP <=> GTP. GTP + Pyruvate <=> GDP + Phosphoenolpyruvate (R00430, EC 2.7.1.40). Catalysed by pyruvate kinase: Bcpic7.
GTP <=> 3',5'-Cyclic GMP. GTP <=> 3',5'-Cyclic GMP + Diphosphate (R00434, EC 4.6.1.1). Catalysed by adenylate cyclase: bac (BCIN_15g02590).
3',5'-Cyclic GMP <=> GMP. 3',5'-Cyclic GMP + H2O <=> GMP (R01234, EC 3.1.4.17). Catalysed by 3',5'-cyclic-nucleotide phosphodiesterase: Bcpde2 (BCIN_08g00550).
1,7-Dimethylxanthine <=> 1,7-Dimethyluric acid. 1,7-Dimethylxanthine + Oxygen + H2O <=> 1,7-Dimethyluric acid + Hydrogen peroxide (R07977, EC 1.17.3.2). Catalysed by xanthine dehydrogenase/oxidase: BCIN_12g02310, BCIN_14g05060.
dGTP <=> dGMP. dGTP + H2O <=> dGMP + Diphosphate (R01855, EC 3.6.1.-). Catalysed by XTP/dITP diphosphohydrolase: Bcham1 (BCIN_03g06060).
Deoxyguanosine <=> dGMP. dGMP + H2O <=> Deoxyguanosine + Orthophosphate (R01968, EC 3.1.3.89). Catalysed by 5'-deoxynucleotidase: BCIN_15g04370.
Dihydrofolate <=> Folate. Dihydrofolate + NAD+ <=> Folate + NADH + H+ (R02235, EC 1.5.1.3). Catalysed by dihydrofolate reductase: Bcdfr1.
Folate <=> Tetrahydrofolate. Tetrahydrofolate + 2 NAD+ <=> Folate + 2 NADH + 2 H+ (R00937, EC 1.5.1.3). Catalysed by dihydrofolate reductase: Bcdfr1.
Tetrahydrofolate <=> 10-Formyltetrahydrofolate. 10-Formyltetrahydrofolate + H2O <=> Formate + Tetrahydrofolate (R00944, EC 3.5.1.10). Catalysed by formyltetrahydrofolate deformylase: BCIN_05g06430.
5,10-Methylenetetrahydrofolate <=> 5-Methyltetrahydrofolate. 5-Methyltetrahydrofolate + NADP+ <=> 5,10-Methylenetetrahydrofolate + NADPH + H+ (R01224, EC 1.5.1.53). Catalysed by methylenetetrahydrofolate reductase (NADPH): BCIN_07g02820, BCIN_07g06360.
Folinic acid <=> 5,10-Methenyltetrahydrofolate. ATP + Folinic acid + H+ <=> ADP + Orthophosphate + 5,10-Methenyltetrahydrofolate (R02301, EC 6.3.3.2). Catalysed by 5-formyltetrahydrofolate cyclo-ligase: Bcfau1 (BCIN_07g04310), BCIN_15g01080.
Tetrahydrofolate <=> 10-Formyltetrahydrofolate. L-Methionyl-tRNA + 10-Formyltetrahydrofolate <=> Tetrahydrofolate + N-Formylmethionyl-tRNA (R03940, EC 2.1.2.9). Catalysed by methionyl-tRNA formyltransferase: Bcfmt1 (BCIN_04g03530).
Tetrahydrofolate <=> 5,10-Methenyltetrahydrofolate. 5'-Phosphoribosylglycinamide + 5,10-Methenyltetrahydrofolate + H2O <=> 5'-Phosphoribosyl-N-formylglycinamide + Tetrahydrofolate (R04326, EC 2.1.2.2). Catalysed by phosphoribosylglycinamide formyltransferase: Bcade8.
Folate <=> Tetrahydrofolate. Tetrahydrofolate + 2 NADP+ <=> Folate + 2 NADPH + 2 H+ (R00940, EC 1.5.1.3). Catalysed by dihydrofolate reductase: Bcdfr1.
Dihydrofolate <=> Folate. Dihydrofolate + NADP+ <=> Folate + NADPH + H+ (R02236, EC 1.5.1.3). Catalysed by dihydrofolate reductase: Bcdfr1.
Thiosulfate <=> Sulfite. Thiosulfate + Cyanide ion <=> Sulfite + Thiocyanate (R01931, EC 2.8.1.1). Catalysed by thiosulfate/3-mercaptopyruvate sulfurtransferase: Bctum1.
Sulfate <=> Adenylyl sulfate. ADP + Sulfate <=> Orthophosphate + Adenylyl sulfate (R00530, EC 2.7.7.5). Catalysed by sulfate adenylyltransferase (ADP) / ATP adenylyltransferase: BCIN_10g01090.
Adenylyl sulfate <=> P1,P4-Bis(5'-adenosyl)tetraphosphate. Adenylyl sulfate + ATP <=> Sulfate + P1,P4-Bis(5'-adenosyl)tetraphosphate (R01618, EC 2.7.7.53). Catalysed by sulfate adenylyltransferase (ADP) / ATP adenylyltransferase: BCIN_10g01090.
ADP <=> AMP. ADP + H2O <=> AMP + Orthophosphate (R00122, EC 3.6.1.5). Catalysed by Golgi apyrase: BCIN_12g02700.
AMP <=> Adenosine. ATP + Adenosine <=> ADP + AMP (R00185, EC 2.7.1.20). Catalysed by adenosine kinase: Bcado1 (BCIN_03g02520).
AMP <=> Adenine. AMP + Diphosphate <=> Adenine + 5-Phospho-alpha-D-ribose 1-diphosphate (R00190, EC 2.4.2.7). Catalysed by adenine phosphoribosyltransferase: BCIN_05g00480.
P1,P4-Bis(5'-adenosyl)tetraphosphate <=> ADP. ADP + ATP <=> Orthophosphate + P1,P4-Bis(5'-adenosyl)tetraphosphate (R00126, EC 2.7.7.53). Catalysed by sulfate adenylyltransferase (ADP) / ATP adenylyltransferase: BCIN_10g01090.
P1,P4-Bis(5'-adenosyl)tetraphosphate <=> ATP. P1,P4-Bis(5'-adenosyl)tetraphosphate + H2O <=> ATP + AMP (R00184, EC 3.6.1.17). Catalysed by bis(5'-nucleosidyl)-tetraphosphatase: BCIN_13g02790.
ATP <=> 3',5'-Cyclic AMP. ATP <=> 3',5'-Cyclic AMP + Diphosphate (R00089, EC 4.6.1.1). Catalysed by adenylate cyclase: bac.
3',5'-Cyclic AMP <=> AMP. 3',5'-Cyclic AMP + H2O <=> AMP (R00191, EC 3.1.4.17). Catalysed by 3',5'-cyclic-nucleotide phosphodiesterase: Bcpde2.
dATP <=> dADP. dATP + Pyruvate <=> dADP + Phosphoenolpyruvate (R01138, EC 2.7.1.40). Catalysed by pyruvate kinase: Bcpic7.
dADP <=> dAMP. ATP + dAMP <=> ADP + dADP (R01547, EC 2.7.4.3). Catalysed by adenylate kinase: Bcadk1; adenylate kinase: Bcfap7.
dAMP <=> Deoxyadenosine. dAMP + H2O <=> Deoxyadenosine + Orthophosphate (R02088, EC 3.1.3.89). Catalysed by 5'-deoxynucleotidase: BCIN_15g04370.
Deoxyadenosine <=> Deoxyinosine. Deoxyadenosine + H2O <=> Deoxyinosine + Ammonia (R02556, EC 3.5.4.4). Catalysed by adenosine deaminase CECR1: BCIN_02g03040, BCIN_03g04890, BCIN_14g01540.
Sulfite <=> Sulfate. Sulfite + Oxygen + H2O <=> Sulfate + Hydrogen peroxide (R00533, EC 1.8.3.1). Catalysed by sulfite oxidase: Bcsox1 (BCIN_07g04460).
Hydrogen sulfide <=> S-Sulfanylglutathione. Hydrogen sulfide + Glutathione + Quinone <=> S-Sulfanylglutathione + Hydroquinone (R11929, EC 1.8.5.8). Catalysed by eukaryotic sulfide quinone oxidoreductase: BCIN_08g00090, BCIN_12g05950.
L-Methionine <=> L-Methionine S-oxide. L-Methionine + Thioredoxin disulfide + H2O <=> L-Methionine S-oxide + Thioredoxin (R02025, EC 1.8.4.14). Catalysed by L-methionine (R)-S-oxide reductase: BCIN_14g03980.
1-(5'-Phosphoribosyl)-5-amino-4-imidazolecarboxamide <=> 5-Amino-4-imidazolecarboxyamide. 1-(5'-Phosphoribosyl)-5-amino-4-imidazolecarboxamide + Diphosphate <=> 5-Amino-4-imidazolecarboxyamide + 5-Phospho-alpha-D-ribose 1-diphosphate (R04378, EC 2.4.2.7). Catalysed by adenine phosphoribosyltransferase: BCIN_05g00480.
Hypoxanthine <=> Adenine. Adenine + H2O <=> Hypoxanthine + Ammonia (R01244, EC 3.5.4.2). Catalysed by adenine deaminase: Bcaah1 (BCIN_03g00860).
Dimethylallyl diphosphate <=> tRNA containing 6-isopentenyladenosine. Dimethylallyl diphosphate + tRNA adenine <=> Diphosphate + tRNA containing 6-isopentenyladenosine (R01122, EC 2.5.1.75). Catalysed by tRNA dimethylallyltransferase: Bcmod5 (BCIN_03g02810).
3-Methyl-2-oxobutanoic acid <=> [Dihydrolipoyllysine-residue (2-methylpropanoyl)transferase] S-(2-methylpropanoyl)dihydrolipoyllysine. 3-Methyl-2-oxobutanoic acid + Enzyme N6-(lipoyl)lysine <=> [Dihydrolipoyllysine-residue (2-methylpropanoyl)transferase] S-(2-methylpropanoyl)dihydrolipoyllysine + CO2 (R01701, EC 1.2.4.4). Catalysed by 2-oxoisovalerate dehydrogenase E1 component subunit alpha: BCIN_13g01430; 2-oxoisovalerate dehydrogenase E1 component subunit beta: BCIN_13g03020.
2-Oxobutanoate <=> 2-(alpha-Hydroxypropyl)thiamine diphosphate. 2-Oxobutanoate + Thiamin diphosphate <=> 2-(alpha-Hydroxypropyl)thiamine diphosphate + CO2 (R10996, EC 1.2.4.4). Catalysed by 2-oxoisovalerate dehydrogenase E1 component subunit alpha: BCIN_13g01430; 2-oxoisovalerate dehydrogenase E1 component subunit beta: BCIN_13g03020.
2-(alpha-Hydroxypropyl)thiamine diphosphate <=> Enzyme N6-(S-propyldihydrolipoyl)lysine. 2-(alpha-Hydroxypropyl)thiamine diphosphate + Enzyme N6-(lipoyl)lysine <=> Enzyme N6-(S-propyldihydrolipoyl)lysine + Thiamin diphosphate (R10997, EC 1.2.4.4). Catalysed by 2-oxoisovalerate dehydrogenase E1 component subunit alpha: BCIN_13g01430; 2-oxoisovalerate dehydrogenase E1 component subunit beta: BCIN_13g03020.
(S)-3-Methyl-2-oxopentanoic acid <=> [Dihydrolipoyllysine-residue (2-methylpropanoyl)transferase] S-(2-methylbutanoyl)dihydrolipoyllysine. (S)-3-Methyl-2-oxopentanoic acid + Enzyme N6-(lipoyl)lysine <=> [Dihydrolipoyllysine-residue (2-methylpropanoyl)transferase] S-(2-methylbutanoyl)dihydrolipoyllysine + CO2 (R04225, EC 1.2.4.4). Catalysed by 2-oxoisovalerate dehydrogenase E1 component subunit alpha: BCIN_13g01430; 2-oxoisovalerate dehydrogenase E1 component subunit beta: BCIN_13g03020.
(S)-2-Methylbutanoyl-CoA <=> [Dihydrolipoyllysine-residue (2-methylpropanoyl)transferase] S-(2-methylbutanoyl)dihydrolipoyllysine. (S)-2-Methylbutanoyl-CoA + Enzyme N6-(dihydrolipoyl)lysine <=> CoA + [Dihydrolipoyllysine-residue (2-methylpropanoyl)transferase] S-(2-methylbutanoyl)dihydrolipoyllysine (R03174, EC 2.3.1.168). Catalysed by 2-oxoisovalerate dehydrogenase E2 component (dihydrolipoyl transacylase): BCIN_11g04250.
D-Fructose <=> D-Fructose 6-phosphate. ATP + D-Fructose <=> ADP + D-Fructose 6-phosphate (R00760, EC 2.7.1.1). Catalysed by hexokinase: BCIN_01g09990, Bcglk, Bchxk.
D-Fructose 1-phosphate <=> Glycerone phosphate. D-Fructose 1-phosphate <=> Glycerone phosphate + D-Glyceraldehyde (R02568, EC 4.1.2.13). Catalysed by fructose-bisphosphate aldolase, class II: BCIN_07g03760, Bcfba1.
alpha-D-Glucose <=> beta-D-Glucose (R01602, EC 5.1.3.3). Catalysed by aldose 1-epimerase: BCIN_02g07210, BCIN_04g04830.
beta-D-Glucose <=> beta-D-Glucose 6-phosphate. ATP + beta-D-Glucose <=> ADP + beta-D-Glucose 6-phosphate (R01600, EC 2.7.1.1). Catalysed by hexokinase: BCIN_01g09990, Bcglk, Bchxk.
alpha-D-Glucose <=> Dextrin. Dextrin + H2O <=> D-Glucose + Dextrin (R01791, EC 3.2.1.3). Catalysed by glucoamylase: BCIN_04g00030, BCIN_04g04190, BCIN_12g03390.
CTP <=> CMP. CTP + H2O <=> CMP + Diphosphate (R00515, EC 3.6.1.-). Catalysed by nucleoside triphosphate pyrophosphatase: BCIN_05g01740.
Cytidine <=> Uridine. Cytidine + H2O <=> Uridine + Ammonia (R01878, EC 3.5.4.5). Catalysed by cytidine deaminase: Bccdd1 (BCIN_15g00510).
Uridine <=> Uracil. Uridine + H2O <=> Uracil + D-Ribose (R01080, EC 3.2.2.3). Catalysed by uridine nucleosidase: Bcurh1 (BCIN_03g08350).
Uracil <=> Cytosine. Cytosine + H2O <=> Uracil + Ammonia (R00974, EC 3.5.4.1). Catalysed by cytosine/creatinine deaminase: Bcfcy1 (BCIN_06g06290).
Malonate <=> Malonyl-CoA. ATP + Malonate + CoA <=> AMP + Diphosphate + Malonyl-CoA (R12300, EC 6.2.1.76, 6.2.1.-). Catalysed by malonyl-CoA/methylmalonyl-CoA synthetase: BCIN_01g08480.
Uracil <=> Pseudouridine 5'-phosphate. Uracil + D-Ribose 5-phosphate <=> Pseudouridine 5'-phosphate + H2O (R01055, EC 4.2.1.70). Catalysed by pseudouridylate synthase / pseudouridine kinase: BCIN_07g02520.
CMP <=> Cytidine. ATP + Cytidine <=> ADP + CMP (R00513, EC 2.7.1.48). Catalysed by uridine kinase: BCIN_12g03720.
CMP <=> Cytidine. UTP + Cytidine <=> UDP + CMP (R00516). Catalysed by uridine kinase: BCIN_12g03720.
CMP <=> Cytidine. GTP + Cytidine <=> GDP + CMP (R00517, EC 2.7.1.48). Catalysed by uridine kinase: BCIN_12g03720.
CMP <=> Cytidine. dATP + Cytidine <=> dADP + CMP (R01548). Catalysed by uridine kinase: BCIN_12g03720.
CMP <=> Cytidine. dGTP + Cytidine <=> dGDP + CMP (R02091). Catalysed by uridine kinase: BCIN_12g03720.
CMP <=> Cytidine. dCTP + Cytidine <=> dCDP + CMP (R02371). Catalysed by uridine kinase: BCIN_12g03720.
CMP <=> Cytidine. dUTP + Cytidine <=> dUDP + CMP (R02372). Catalysed by uridine kinase: BCIN_12g03720.
CTP <=> CDP. CTP + H2O <=> CDP + Orthophosphate (R00569, EC 3.6.1.5). Catalysed by Golgi apyrase: BCIN_12g02700.
CDP <=> CMP. ATP + CMP <=> ADP + CDP (R00512, EC 2.7.4.14). Catalysed by UMP-CMP kinase: BCIN_01g09550, BCIN_14g02310.
CDP <=> CMP. CDP + H2O <=> CMP + Orthophosphate (R00514, EC 3.6.1.5). Catalysed by Golgi apyrase: BCIN_12g02700.
UTP <=> UDP. UTP + H2O <=> UDP + Orthophosphate (R00159, EC 3.6.1.5). Catalysed by Golgi apyrase: BCIN_12g02700.
dUDP <=> dUMP. ATP + dUMP <=> ADP + dUDP (R02098, EC 2.7.4.9). Catalysed by dTMP kinase: Bccdc8.
dUMP <=> dCMP. dCMP + H2O <=> dUMP + Ammonia (R01663, EC 3.5.4.12). Catalysed by dCMP deaminase: Bcdcd1 (BCIN_09g04720).
L-Lysine <=> (3S)-3,6-Diaminohexanoate (R00461, EC 5.4.3.2). Catalysed by lysine 2,3-aminomutase: BCIN_15g01130.
D-Proline <=> 1-Pyrroline-2-carboxylate. D-Proline + Oxygen <=> 1-Pyrroline-2-carboxylate + Hydrogen peroxide (R02894, EC 1.4.3.3). Catalysed by D-amino-acid oxidase: Bcdao1, Bcdao3.
Cadaverine <=> 5-Aminopentanal. Cadaverine + H2O + Oxygen <=> 5-Aminopentanal + Ammonia + Hydrogen peroxide (R06740, EC 1.4.3.21). Catalysed by primary-amine oxidase: BCIN_01g08900, BCIN_02g05100, BCIN_05g07030.
(S)-2,3,4,5-Tetrahydropyridine-2-carboxylate <=> L-Pipecolate. L-Pipecolate + Oxygen <=> (S)-2,3,4,5-Tetrahydropyridine-2-carboxylate + Hydrogen peroxide (R02204, EC 1.5.3.7). Catalysed by sarcosine oxidase / L-pipecolate oxidase: Bcdao5, Bcdao4, Bcdao2.
D-Serine <=> Pyruvate. D-Serine <=> Pyruvate + Ammonia (R00221, EC 4.3.1.18). Catalysed by D-serine ammonia-lyase: Bcdsd1 (BCIN_05g04050).
L-Serine <=> Dehydroalanine. L-Serine <=> Dehydroalanine + H2O (R00590, EC 4.3.1.17). Catalysed by L-serine/L-threonine ammonia-lyase: Bccha1.
L-Serine <=> L-Cysteine. L-Serine + Hydrogen sulfide <=> L-Cysteine + H2O (R00891, EC 4.2.1.22). Catalysed by cystathionine beta-synthase: Bccys4.
L-Serine <=> 5,10-Methylenetetrahydromethanopterin. L-Serine + 5,6,7,8-Tetrahydromethanopterin <=> 5,10-Methylenetetrahydromethanopterin + Glycine + H2O (R09099, EC 2.1.2.1). Catalysed by glycine hydroxymethyltransferase: Bcshm2, BCIN_04g00550.
UDP-N-acetyl-alpha-D-glucosamine <=> Chitin. UDP-N-acetyl-alpha-D-glucosamine + Chitin <=> UDP + Chitin (R02335, EC 2.4.1.16). Catalysed by chitin synthase: BCIN_01g02520, BCIN_01g03790, BCIN_04g03120, BCIN_07g01300, BcCHSI (BCIN_09g01210), BCIN_12g01380, BCIN_12g05360, BcCHSV (BCIN_12g05370).
Chitin <=> N-Acetyl-D-glucosamine. Chitin + H2O <=> N-Acetyl-D-glucosamine + Chitin (R01206, EC 3.2.1.14). Catalysed by chitinase: BCIN_01g01760, BCIN_03g03220, Bccts2 (BCIN_05g02660), BCIN_07g00160, BCIN_07g00890, BCIN_08g07050, BCIN_16g01590.
Chitin <=> Chitobiose. Chitin + H2O <=> Chitobiose + Chitin (R02334, EC 3.2.1.14). Catalysed by chitinase: BCIN_01g01760, BCIN_03g03220, Bccts2, BCIN_07g00160, BCIN_07g00890, BCIN_08g07050, BCIN_16g01590.
Chitobiose <=> N-Acetyl-D-glucosamine. Chitobiose + H2O <=> 2 N-Acetyl-D-glucosamine (R00022, EC 3.2.1.52). Catalysed by beta-N-acetylhexosaminidase: BCIN_01g09960; hexosaminidase: BCIN_07g04810.
Uroporphyrinogen I <=> Coproporphyrinogen I. Uroporphyrinogen I <=> Coproporphyrinogen I + 4 CO2 (R04972, EC 4.1.1.37). Catalysed by uroporphyrinogen decarboxylase: BCIN_06g06300.
Heme <=> Cytochrome c. Cytochrome c <=> Apocytochrome c + Heme (R02480, EC 4.4.1.17). Catalysed by cytochrome c heme-lyase: Bccyc3 (BCIN_01g03060), Bccyt2 (BCIN_04g01900).
Heme <=> Heme O. Heme + H2O + trans,trans-Farnesyl diphosphate <=> Heme O + Diphosphate (R07411, EC 2.5.1.141). Catalysed by heme o synthase: BCIN_01g06880.
Heme O <=> Heme A. Heme O + H2O + 2 Acceptor <=> Heme A + 2 Reduced acceptor (R07412, EC 1.17.99.9). Catalysed by heme a synthase: BCIN_16g00160.
L-Proline <=> Hydroxyproline. L-Proline + 2-Oxoglutarate + Oxygen <=> Hydroxyproline + Succinate + CO2 (R01252, EC 1.14.11.2). Catalysed by prolyl 4-hydroxylase: BCIN_02g07480, BCIN_16g03460.
Hydroxyproline <=> L-1-Pyrroline-3-hydroxy-5-carboxylate. Hydroxyproline + NAD+ <=> L-1-Pyrroline-3-hydroxy-5-carboxylate + NADH + H+ (R03291, EC 1.5.1.2). Catalysed by pyrroline-5-carboxylate reductase: BCIN_04g01380, BCIN_04g06140, BCIN_12g00560.
Hydroxyproline <=> L-1-Pyrroline-3-hydroxy-5-carboxylate. Hydroxyproline + NADP+ <=> L-1-Pyrroline-3-hydroxy-5-carboxylate + NADPH + H+ (R03293, EC 1.5.1.2). Catalysed by pyrroline-5-carboxylate reductase: BCIN_04g01380, BCIN_04g06140, BCIN_12g00560.
alpha-D-Ribose 1-phosphate <=> D-Ribose 5-phosphate (R01057, EC 5.4.2.2). Catalysed by phosphoglucomutase: BCIN_11g02490.
UMP <=> UTP. UTP + H2O <=> UMP + Diphosphate (R00662, EC 3.6.1.-). Catalysed by nucleoside triphosphate pyrophosphatase: BCIN_05g01740.
UMP <=> Uracil. UMP + Diphosphate <=> Uracil + 5-Phospho-alpha-D-ribose 1-diphosphate (R00966, EC 2.4.2.9). Catalysed by uracil phosphoribosyltransferase: Bcfur1 (BCIN_03g06220), BCIN_08g02430.
UMP <=> Uridine. UTP + Uridine <=> UDP + UMP (R00967). Catalysed by uridine kinase: BCIN_12g03720.
UMP <=> Uridine. GTP + Uridine <=> GDP + UMP (R00968, EC 2.7.1.48). Catalysed by uridine kinase: BCIN_12g03720.
